sphingolipid biosynthesis (mammals) in an organism or community that the file does not name
Subsystem of iHsaEC21 (MSBIDynamics/HMPV-Host-VBOF), a genome-scale metabolic model of an organism or community that the file does not name. It holds 3 reactions and 10 genes.
The model file names no subsystems; reactions are grouped by the subsystem or pathway that their identifiers have in BiGG, VMH, KEGG or MetaCyc, so a group may be only a fragment of its pathway.

reaction | equation | compartment | EC | gene rule | PMID
RXN-16332 | a dihydroceramide + 2 a ferrocytochrome b5 + oxygen + 2 H+ <-> 2 a ferricytochrome b5 + a sphingosine ceramide + 2 H2O | CCO-CYTOSOL | 1.14.19.17 | DEGS1 | -
RXN-15211 | a sphingosine ceramide + a phosphatidylcholine <-> a 1,2-diacyl-sn-glycerol + an N-acyl-sphingosylphosphorylcholine | CCO-CYTOSOL | 2.7.8.27 | SAMD8 or SGMS2 or SGMS1 | -
RXN-15212 | an N-acyl-sphingosylphosphorylcholine + H2O <-> a sphingosine ceramide + Choline phosphate + H+ | CCO-CYTOSOL | 3.1.4.12 | SMPD2 or SMPD1 or LOC51190 or SMPD3 or SMPD4 or ENPP7 | -

Genes: DEGS1, SAMD8, SGMS2, SGMS1, SMPD2, SMPD1, LOC51190, SMPD3, SMPD4, ENPP7